ARGDEGRAD-PWY2 in an organism or community that the file does not name
Subsystem of NM10 (wtscott31/megasphaera-mjr8396c-gem), a genome-scale metabolic model of an organism or community that the file does not name. It holds 5 reactions and 2 genes.

- CO2 + NH3 + ATP ⇌ 2 H+ + ADP + Carbamoylphosphate in the cytosol. ATP:carbamate phosphotransferase (EC 2.7.2.2), encoded by APHY01000055_1_29.
- ATP + Carbamate ⇌ ADP + Carbamoylphosphate in the cytosol. ATP:carbamate phosphotransferase (EC 2.7.2.2), encoded by APHY01000055_1_29.
- Carbamoylphosphate + Ornithine → H+ + Phosphate + Citrulline in the cytosol. Carbamoyl-phosphate:L-ornithine carbamoyltransferase (EC 2.1.3.3), encoded by APHY01000105_1_4.
- H2O + L-Arginine → NH3 + Citrulline in the cytosol. L-Arginine iminohydrolase (EC 3.5.3.6), no gene assigned.
- 2 H+ + Carbamate ⇌ CO2 + NH3 in the cytosol. carbamate hydro-lyase (EC 3.5.1.110, 4.2.1.104), no gene assigned.